EMBL GEMs Lactobacillus parabuchneri FAM21731: genome-scale metabolic model of Lactobacillus parabuchneri FAM21731
Built automatically with CarveMe from the RefSeq genome (Machado et al. 2018, PMID 30192979).

The model has 1288 reactions, 949 metabolites and 554 genes. Metabolites by compartment: cytosol 677, extracellular space 145, periplasm 127.
The model file names no subsystems; reactions are grouped by the subsystem or pathway that their identifiers have in BiGG, VMH, KEGG or MetaCyc, so a group may be only a fragment of its pathway.

Subsystems (reactions, genes):
- Exchange and demand reactions: 145, 0
- Glycerophospholipid metabolism: 108, 11
- Cell Envelope Biosynthesis: 103, 27
- Transport, Inner Membrane: 90, 30
- Transport: 80, 85
- Cofactor and Prosthetic Group Biosynthesis: 78, 59
- Alternate Carbon Metabolism: 74, 55
- Nucleotide Salvage Pathway: 72, 38
- Inorganic Ion Transport and Metabolism: 37, 13
- Transport, extracellular: 34, 18
- Transport, Outer Membrane Porin: 28, 0
- Membrane Lipid Metabolism: 26, 10
- Methionine Metabolism: 24, 12
- Purine and Pyrimidine Biosynthesis: 23, 22
- Tyrosine, Tryptophan, and Phenylalanine Metabolism: 19, 23
- Arginine and proline metabolism: 16, 15
- Glycolysis / Gluconeogenesis: 16, 21
- Amino acids and related molecules: 14, 13
- Reactions with no subsystem: 14, 9
- Threonine and Lysine Metabolism: 13, 15
- Histidine metabolism: 10, 11
- Folate Metabolism: 10, 8
- Valine, leucine, and isoleucine metabolism: 9, 6
- Oxidative Phosphorylation: 9, 9
- Glycine and Serine Metabolism: 9, 12
- Membrane Metabolism: 9, 0
- Pyruvate metabolism: 8, 8
- Nucleotides and nucleic acids: 8, 6
- Pentose phosphate pathway: 8, 9
- Cysteine Metabolism: 7, 6
- Transport, Outer Membrane: 6, 0
- Aromatic Compounds Degradation, B Ketoadipate pathway: 6, 3
- Butanoate metabolism: 6, 3
- Carbohydrates and related molecules: 6, 7
- Sterol Biosynthesis: 6, 3
- Nucleotide Metabolism: 5, 3
- Alanine and Aspartate Metabolism: 5, 8
- Methylglyoxal Metabolism: 5, 6
- 4 hydroxyphenylacetate catabolism: 4, 1
- Pyrimidine metabolism: 4, 3
- Galactose metabolism: 4, 3
- Vitamins and Cofactor Biosynthesis: 4, 2
- Sulfur metabolism: 4, 0
- Tyrosine metabolism: 3, 2
- Lipids: 3, 1
- Murein Recycling: 3, 1
- Nitrogen metabolism: 3, 2
- Purine metabolism: 3, 2
- ATP-driven transport: 3, 9
- Starch and sucrose metabolism: 3, 4
- Membrane bioenergetics: 3, 4
- Valine, leucine and isoleucine degradation: 3, 1
- Energy Metabolism: 3, 0
- Citric Acid Cycle: 3, 3
- Glutamate metabolism: 3, 4
- Putative Transporters: 3, 1
- Glyoxylate Metabolism: 3, 3
- Glycine, serine, alanine, and threonine metabolism: 3, 2
- Murein Biosynthesis: 3, 4
- Anaplerotic Reactions: 3, 3
- Glycolysis: 2, 2
- PHAs Metabolism: 2, 0
- Fatty Acid Degradation: 2, 1
- Thiamine metabolism: 2, 2
- Glycerolipid metabolism: 2, 3
- Aromatic Compound degradation: 2, 1
- Secondary transporters: 2, 2
- Folate biosynthesis: 2, 1
- Riboflavin metabolism: 2, 2
- Polyprenyl Metabolism: 2, 1
- Fatty Acid Metabolism: 2, 0
- Glucan Metabolism: 2, 1
- Central Metabolism: 2, 1
- Mannitol Metabolism: 2, 1
- Biomass and maintenance functions: 2, 3
- Gluconeogenesis: 2, 1
- Respiration: 2, 2
- Xylan Metabolism: 2, 1
- Ubiquinone and other terpenoid-quinone biosynthesis: 1, 0
- Benzoate degradation: 1, 1
- Carbohydrate Metabolism: 1, 1
- Vitamins & Cofactor Biosynthesis: 1, 1
- Pyruvate Met: 1, 1
- Nucleotides: 1, 1
- Purine metabolism (De novo): 1, 2
- Redox Metabolism: 1, 1
- Phenylalanine, tyrosine and tryptophan biosynthesis: 1, 2
- ARG transport: 1, 2
- Cellulose Metabolism: 1, 0
- Other Amino Acid Metabolism: 1, 1
- Fatty acid synthesis: 1, 0
- Methane metabolism: 1, 1
- Phosphate and sulfur: 1, 0
- Glycine, serine and threonine metabolism: 1, 0
- One carbon pool by folate: 1, 0
- Glyoxylate and dicarboxylate metabolism: 1, 1
- Calvin cycle/Pentose phosphate pathway: 1, 1
- Glutathione metabolism: 1, 1
- Laminarine Metabolism: 1, 1
- Inositol phosphate metabolism: 1, 0
- Nicotinate and nicotinamide metabolism: 1, 2
- Nitrite metabolism: 1, 1
- Amino Acid Metabolism: 1, 2
- TCA cycle: 1, 2
- NAD Metabolism: 1, 1
- Propanoate metabolism: 1, 0
- Vitamin B6 metabolism: 1, 1
- Fructose and mannose metabolism: 1, 1
- Alanine, aspartate and glutamate metabolism: 1, 0
- FUM transport: 1, 1
- Cofactor and Prosthetic Group Metabolism: 1, 2
- Tryptophan metabolism: 1, 2
- Aminosugar metabolism: 1, 1

Biomass reaction Biomass reaction: 0.000215957 10-Formyltetrahydrofolate + 0.497466 L-Alanine + 0.000215957 S-Adenosyl-L-methionine + 0.286451 L-Arginine + 0.233442 L-Asparagine + 0.233442 L-Aspartate + 52.4155 ATP + 0.00504062 Calcium + 0.00504062 Chloride + 0.000557809 Coenzyme A + 9.68419e-05 Co2+ + 0.129292 CTP + 0.000686609 Cu2+ + 0.0886878 L-Cysteine + 0.0253397 DATP + 0.0261638 DCTP + 0.0261638 DGTP + 0.0253397 DTTP + 0.000215957 Flavin adenine dinucleotide oxidized + 0.00650293 Fe2+ + 0.00756142 Fe3+ + 0.254849 L-Glutamine + 0.254849 L-Glutamate + 0.59329 Glycine + 0.208303 GTP + 47.0666 H2O + 0.0917461 L-Histidine + 0.281354 L-Isoleucine + 0.189029 Potassium + 0.436303 L-Leucine + 0.332324 L-Lysine + 0.148832 L-Methionine + 0.00840103 Magnesium + 0.000215957 5,10-Methylenetetrahydrofolate + 0.000669178 Mn2+ + 9.68419e-05 Menaquinol 8 + 0.00177318 Nicotinamide adenine dinucleotide + 0.000432883 Nicotinamide adenine dinucleotide phosphate + 0.179414 L-Phenylalanine + 0.214074 L-Proline + 0.000215957 Pyridoxal 5'-phosphate + 0.000215957 Riboflavin + 0.208977 L-Serine + 0.004201 Sulfate + 0.000215957 5,6,7,8-Tetrahydrofolate + 0.000215957 Thiamine diphosphate + 0.245675 L-Threonine + 0.0550478 L-Tryptophan + 0.133541 L-Tyrosine + 0.0968419 Undecaprenyl-diphospho-N-acetylmuramoyl-(N-acetylglucosamine)-L-ala-D-glu-meso-2,6-diaminopimeloyl-D-ala-D-ala + 0.139553 UTP + 0.409798 L-Valine + 0.000330231 Zinc => 52.2462 ADP + 52.2462 H+ + 52.242 Phosphate + 0.749462 Diphosphate